Organism: Homo sapiens
Category: Metabolic

## Description
A triglyceride (TG, triacylglycerol, TAG, or triacylglyceride) is an ester derived from glycerol and three fatty acids. Triglycerides are the main constituents of body fat in humans and other animals, as well as vegetable fat. They are also present in the blood to enable the bidirectional transference of adipose fat and blood glucose from the liver, and are a major component of human skin oils. (Wikipedia) De novo biosynthesis of triglycerides is also known as the phosphatidic acid pathway, and it is mainly associated with the liver and adipose tissue. All membrane-localized enzymes are coloured dark green in the image. First, dihydroxyacetone phosphate (or glycerone phosphate) from glycolysis is used by the cytosolic enzyme glycerol-3-phosphate dehydrogenase [NAD(+)] to synthesize sn-glycerol 3-phosphate. Second, the mitochondrial outer membrane enzyme glycerol-3-phosphate acyltransferase esterifies an acyl-group to the sn-1 position of sn-glycerol 3-phosphate to form 1-acyl-sn-glycerol 3-phosphate (lysophosphatidic acid or LPA). The next three steps are localized to the endoplasmic reticulum membrane. The enzyme 1-acyl-sn-glycerol-3-phosphate acyltransferase converts LPA into phosphatidic acid (1,2-diacyl-sn-glycerol 3-phosphate) by esterifying an acyl-group to the sn-2 position of the glycerol backbone. Next, magnesium-dependent phosphatidate phosphatase catalyzes the conversion of phosphatidic acid into diacylglycerol. Last, the enzyme diacylglycerol O-acyltransferase synthesizes triacylglycerol from diacylglycerol and a fatty acyl-CoA.

## Proteins
Glycerol-3-phosphate acyltransferase 1, mitochondrial (GPAM, Q9HCL2); Glycerol-3-phosphate dehydrogenase [NAD(+)], cytoplasmic (GPD1, P21695); 1-acyl-sn-glycerol-3-phosphate acyltransferase alpha (AGPAT1, Q99943); Diacylglycerol O-acyltransferase 1 (DGAT1, O75907); Phosphatidate phosphatase LPIN1 (LPIN1, Q14693)

## Metabolites
Coenzyme A; DG(18:2(9Z,12Z)/20:4(8Z,11Z,14Z,17Z)/0:0); Dihydroxyacetone phosphate; Eicosatetraenoyl-CoA; Glycerol 3-phosphate; Hydrogen Ion; LPA(18:2(9Z,12Z)/0:0); Linoleoyl-CoA; NAD; NADH; Osbondoyl-CoA; PA(18:2(9Z,12Z)/20:4(8Z,11Z,14Z,17Z)); Phosphate; TG(18:2(9Z,12Z)/20:4(8Z,11Z,14Z,17Z)/22:5(4Z,7Z,10Z,13Z,16Z)); Water

## Reactions and transport
1. NADH + Dihydroxyacetone phosphate + Hydrogen Ion => NAD + Glycerol 3-phosphate; catalyst: Glycerol-3-phosphate dehydrogenase [NAD(+)], cytoplasmic (GPD1)
2. Linoleoyl-CoA + Glycerol 3-phosphate => Coenzyme A + LPA(18:2(9Z,12Z)/0:0); catalyst: Glycerol-3-phosphate acyltransferase 1, mitochondrial (GPAM)
3. LPA(18:2(9Z,12Z)/0:0) + Eicosatetraenoyl-CoA => Coenzyme A + PA(18:2(9Z,12Z)/20:4(8Z,11Z,14Z,17Z)); catalyst: 1-acyl-sn-glycerol-3-phosphate acyltransferase alpha (AGPAT1)
4. Water + PA(18:2(9Z,12Z)/20:4(8Z,11Z,14Z,17Z)) => DG(18:2(9Z,12Z)/20:4(8Z,11Z,14Z,17Z)/0:0) + Phosphate; catalyst: Phosphatidate phosphatase LPIN1 (LPIN1)
5. Osbondoyl-CoA + DG(18:2(9Z,12Z)/20:4(8Z,11Z,14Z,17Z)/0:0) => Coenzyme A + TG(18:2(9Z,12Z)/20:4(8Z,11Z,14Z,17Z)/22:5(4Z,7Z,10Z,13Z,16Z)); catalyst: Diacylglycerol O-acyltransferase 1 (DGAT1)

## Linked pathways
Glycolysis via Dihydroxyacetone phosphate

## References
PMID 18238778, PMID 21873652, PMID 16214399, PMID 8944226, PMID 24549054, PMID 7772607, PMID 14702039, PMID 17974005

Pathway: De Novo Triacylglycerol Biosynthesis TG(18:2(9Z,12Z)/20:4(8Z,11Z,14Z,17Z)/22:5(4Z,7Z,10Z,13Z,16Z)) (SMP0024381, PW025256)